Amino Acid Metabolism in Escherichia coli UTI89
Subsystem of Escherichia coli UTI89 UPEC (Bhagyasri20/ScRNA_seq), a genome-scale metabolic model of Escherichia coli UTI89. It holds 3 reactions and 8 genes.
The model file names no subsystems; reactions are grouped by the subsystem or pathway that their identifiers have in BiGG, VMH, KEGG or MetaCyc, so a group may be only a fragment of its pathway.

1. 2-Acetolactate pyruvate-lyase (carboxylating), EC 2.2.1.6
   (S)-2-Acetolactate + Thiamine diphosphate <=> Hydroxy ethyl Thiamin diphosphate + Pyruvate  (cytosol)
   Genes: 364106.8.216_6.peg or 364106.8.217_7.peg or 364106.8.4132_7.peg or 364106.8.4133_6.peg or 364106.8.4221_6.peg or 364106.8.4222_7.peg

2. 1-pyrroline-5-carboxylate dehydrogenase, EC 1.2.1.88, 1.5.1.12
   L-Glutamate 5-semialdehyde + H2O + NAD+ => L-glutamate + 2 H+ + NADH  (cytosol)
   Genes: 364106.8.peg.1151
   Rhea 30235, 30236; KEGG R00245; MetaNetX MNXR103352

3. Ornithine transacetylase, EC 2.3.1.35
   N(2)-acetyl-L-ornithine + L-glutamate <=> N-acetyl-L-glutamate(2-) + L-Ornithine  (cytosol)
   Genes: 364106.8.4436_17.peg
   Rhea 15349, 15350; KEGG R02282; MetaNetX MNXR102221

Genes: 364106.8.216_6.peg, 364106.8.217_7.peg, 364106.8.4132_7.peg, 364106.8.4133_6.peg, 364106.8.4221_6.peg, 364106.8.4222_7.peg, 364106.8.4436_17.peg, 364106.8.peg.1151